A KEGG organism pathway
Organism: Xanthomonas citri subsp. citri UI6 (Prokaryotes > Bacteria > other Gammaproteobacteria > Xanthomonas)
Genes are placed on KEGG's reference pathway by orthology. The organism may not use every step.

Reaction sequence 1
Step 1: UDP => dUDP. dUDP + Thioredoxin disulfide + H2O <=> Thioredoxin + UDP (R02018, EC 1.17.4.1). Catalysed by ribonucleoside-diphosphate reductase alpha chain: J158_04206; ribonucleoside-diphosphate reductase beta chain: J158_04205.
Step 2: dUDP <=> dUTP. ATP + dUDP <=> ADP + dUTP (R02331, EC 2.7.4.6). Catalysed by nucleoside-diphosphate kinase: J158_02163.
Step 3: dUTP => dUMP. dUTP + H2O <=> dUMP + Diphosphate (R02100, EC 3.6.1.23). Catalysed by dUTP diphosphatase: J158_04068.
Step 4: dUMP => dTMP. dUMP + 5,10-Methylenetetrahydrofolate <=> Dihydrofolate + dTMP (R02101, EC 2.1.1.45). Catalysed by thymidylate synthase: J158_00966.
Step 5: dTMP => dTDP. ATP + dTMP <=> ADP + dTDP (R02094, EC 2.7.4.9). Catalysed by dTMP kinase: J158_04146.
Step 6: dTDP <=> dTTP. ATP + dTDP <=> ADP + dTTP (R02093, EC 2.7.4.6). Catalysed by nucleoside-diphosphate kinase: J158_02163.

Reaction sequence 2
Step 1: UMP <=> UDP. ATP + UMP <=> ADP + UDP (R00158, EC 2.7.4.22). Catalysed by uridylate kinase: J158_01561.
Step 2: UDP <=> UTP. ATP + UDP <=> ADP + UTP (R00156, EC 2.7.4.6). Catalysed by nucleoside-diphosphate kinase: J158_02163.
Step 3: UTP => CTP. ATP + UTP + Ammonia <=> ADP + Orthophosphate + CTP (R00571, EC 6.3.4.2). Catalysed by CTP synthase: J158_01858. Alternatively: ATP + UTP + L-Glutamine + H2O <=> ADP + Orthophosphate + CTP + L-Glutamate (R00573, EC 6.3.4.2). Catalysed by CTP synthase: J158_01858.
Step 4: CTP <=> CDP. ATP + CDP <=> ADP + CTP (R00570, EC 2.7.4.6). Catalysed by nucleoside-diphosphate kinase: J158_02163.

Reaction sequence 3
Step 1: ADP => dADP. dADP + Thioredoxin disulfide + H2O <=> Thioredoxin + ADP (R02017, EC 1.17.4.1). Catalysed by ribonucleoside-diphosphate reductase alpha chain: J158_04206; ribonucleoside-diphosphate reductase beta chain: J158_04205.
Step 2: dADP => dATP. ATP + dADP <=> ADP + dATP (R01137, EC 2.7.4.6). Catalysed by nucleoside-diphosphate kinase: J158_02163.
Step 3: New starting compound: GDP => dGDP. dGDP + Thioredoxin disulfide + H2O <=> GDP + Thioredoxin (R02019, EC 1.17.4.1). Catalysed by ribonucleoside-diphosphate reductase alpha chain: J158_04206; ribonucleoside-diphosphate reductase beta chain: J158_04205.
Step 4: dGDP => dGTP. ATP + dGDP <=> ADP + dGTP (R01857, EC 2.7.4.6). Catalysed by nucleoside-diphosphate kinase: J158_02163.
Step 5: New starting compound: CDP => dCDP. dCDP + Thioredoxin disulfide + H2O <=> Thioredoxin + CDP (R02024, EC 1.17.4.1). Catalysed by ribonucleoside-diphosphate reductase alpha chain: J158_04206; ribonucleoside-diphosphate reductase beta chain: J158_04205.
Step 6: dCDP <=> dCTP. ATP + dCDP <=> ADP + dCTP (R02326, EC 2.7.4.6). Catalysed by nucleoside-diphosphate kinase: J158_02163.
Step 7: New starting compound: UDP => dUDP. Reaction R02018 (J158_04206, J158_04205), as in step 1 of reaction sequence 1.
Step 8: dUDP <=> dUTP. Reaction R02331 (J158_02163), as in step 2 of reaction sequence 1.

Reaction sequence 4
Step 1: L-Glutamine => Carbamoyl phosphate. 2 ATP + L-Glutamine + HCO3- + H2O <=> 2 ADP + Orthophosphate + L-Glutamate + Carbamoyl phosphate (R00575, EC 6.3.5.5). Catalysed by carbamoyl-phosphate synthase large subunit: J158_02007; carbamoyl-phosphate synthase small subunit: J158_02005.
Step 2: Carbamoyl phosphate => N-Carbamoyl-L-aspartate. Carbamoyl phosphate + L-Aspartate <=> Orthophosphate + N-Carbamoyl-L-aspartate (R01397, EC 2.1.3.2). Catalysed by aspartate carbamoyltransferase catalytic subunit: J158_03080.
Step 3: N-Carbamoyl-L-aspartate <=> (S)-Dihydroorotate. (S)-Dihydroorotate + H2O <=> N-Carbamoyl-L-aspartate (R01993, EC 3.5.2.3). Catalysed by dihydroorotase: J158_02522.
Step 4: (S)-Dihydroorotate <=> Orotate. (S)-Dihydroorotate + Quinone <=> Orotate + Hydroquinone (R01868, EC 1.3.5.2). Catalysed by dihydroorotate dehydrogenase: J158_01949.
Step 5: Orotate + 5-Phospho-alpha-D-ribose 1-diphosphate <=> Orotidine 5'-phosphate. Orotidine 5'-phosphate + Diphosphate <=> Orotate + 5-Phospho-alpha-D-ribose 1-diphosphate (R01870, EC 2.4.2.10). Catalysed by orotate phosphoribosyltransferase: J158_04058.
Step 6: Orotidine 5'-phosphate => UMP. Orotidine 5'-phosphate <=> UMP + CO2 (R00965, EC 4.1.1.23). Catalysed by orotidine-5'-phosphate decarboxylase: J158_04407.

Further reactions
- 3-Oxopropanoate => 3-Hydroxypropanoate. 3-Hydroxypropanoate + NADP+ <=> 3-Oxopropanoate + NADPH + H+ (R09289, EC 1.1.1.-). Catalysed by 3-hydroxypropanoate dehydrogenase: J158_00673.
- Uracil => UMP. UMP + Diphosphate <=> Uracil + 5-Phospho-alpha-D-ribose 1-diphosphate (R00966, EC 2.4.2.9). Catalysed by uracil phosphoribosyltransferase: J158_02686.
- UMP => Uridine. UMP + H2O <=> Uridine + Orthophosphate (R00963, EC 3.1.3.5). Catalysed by 5'-nucleotidase: J158_01744; 5'/3'-nucleotidase: J158_01867.
- UMP => Uracil. UMP + H2O <=> Uracil + D-Ribose 5-phosphate (R12955, EC 3.2.2.10). Catalysed by pyrimidine/purine-5'-nucleotide nucleosidase: J158_02839.
- dUMP => dUDP. ATP + dUMP <=> ADP + dUDP (R02098, EC 2.7.4.9). Catalysed by dTMP kinase: J158_04146.
- dUMP => Deoxyuridine. dUMP + H2O <=> Deoxyuridine + Orthophosphate (R02102, EC 3.1.3.5). Catalysed by 5'-nucleotidase: J158_01744; 5'/3'-nucleotidase: J158_01867.
- Deoxyuridine => dUMP. ATP + Deoxyuridine <=> ADP + dUMP (R02099, EC 2.7.1.21). Catalysed by thymidine kinase: J158_04414.
- dTMP => Thymidine. dTMP + H2O <=> Thymidine + Orthophosphate (R01569, EC 3.1.3.5). Catalysed by 5'-nucleotidase: J158_01744; 5'/3'-nucleotidase: J158_01867.
- Thymidine => dTMP. ATP + Thymidine <=> ADP + dTMP (R01567, EC 2.7.1.21). Catalysed by thymidine kinase: J158_04414.
- dTMP => Thymine. dTMP + H2O <=> Thymine + 2-Deoxy-D-ribose 1-phosphate (R12956, EC 3.2.2.10). Catalysed by pyrimidine/purine-5'-nucleotide nucleosidase: J158_02839.
- dTTP => dTMP. dTTP + H2O <=> dTMP + Diphosphate (R11323, EC 3.6.1.9, 3.6.1.-). Catalysed by nucleoside triphosphate diphosphatase: J158_03230; nucleoside triphosphate pyrophosphatase: J158_02940.
- UTP => UMP. UTP + H2O <=> UMP + Diphosphate (R00662, EC 3.6.1.9, 3.6.1.-). Catalysed by nucleoside triphosphate diphosphatase: J158_03230; nucleoside triphosphate pyrophosphatase: J158_02940; UTP pyrophosphatase: J158_01493.
- CTP => CMP. CTP + H2O <=> CMP + Diphosphate (R00515, EC 3.6.1.9, 3.6.1.-). Catalysed by nucleoside triphosphate diphosphatase: J158_03230; nucleoside triphosphate pyrophosphatase: J158_02940.
- CMP => Cytosine. CMP + H2O <=> Cytosine + D-Ribose 5-phosphate (R00510, EC 3.2.2.10). Catalysed by pyrimidine/purine-5'-nucleotide nucleosidase: J158_02839.
- Cytosine => Uracil. Cytosine + H2O <=> Uracil + Ammonia (R00974, EC 3.5.4.1). Catalysed by cytosine/creatinine deaminase: J158_00757.
- CMP => Cytidine. CMP + H2O <=> Cytidine + Orthophosphate (R00511, EC 3.1.3.5). Catalysed by 5'-nucleotidase: J158_01744; 5'/3'-nucleotidase: J158_01867.
- CMP <=> CDP. ATP + CMP <=> ADP + CDP (R00512, EC 2.7.4.25). Catalysed by CMP/dCMP kinase: J158_02461.
- dCMP => Deoxycytidine. dCMP + H2O <=> Deoxycytidine + Orthophosphate (R01664, EC 3.1.3.5). Catalysed by 5'-nucleotidase: J158_01744; 5'/3'-nucleotidase: J158_01867.
- dCMP <=> dCDP. ATP + dCMP <=> ADP + dCDP (R01665, EC 2.7.4.25). Catalysed by CMP/dCMP kinase: J158_02461.
- 2'-Deoxy-5-hydroxymethylcytidine-5'-diphosphate => 2'-Deoxy-5-hydroxymethylcytidine-5'-triphosphate. 2'-Deoxy-5-hydroxymethylcytidine-5'-diphosphate + ATP <=> 2'-Deoxy-5-hydroxymethylcytidine-5'-triphosphate + ADP (R00139, EC 2.7.4.6). Catalysed by nucleoside-diphosphate kinase: J158_02163.
- dCTP => dUTP. dCTP + H2O <=> dUTP + Ammonia (R02325, EC 3.5.4.13). Catalysed by dCTP deaminase: J158_02909.
- 5-Methylcytosine => Thymine. 5-Methylcytosine + H2O <=> Thymine + Ammonia (R01411, EC 3.5.4.1). Catalysed by cytosine/creatinine deaminase: J158_00757.
- 3'-UMP => Uridine. 3'-UMP + H2O <=> Uridine + Orthophosphate (R01877, EC 3.1.3.6). Catalysed by 5'/3'-nucleotidase: J158_01867.
- 3'-CMP => Cytidine. 3'-CMP + H2O <=> Cytidine + Orthophosphate (R02370, EC 3.1.3.6). Catalysed by 5'/3'-nucleotidase: J158_01867.

Name of this pathway: Pyrimidine metabolism - Xanthomonas citri subsp. citri UI6
KEGG pathway xcj00240
Class: Metabolism > Nucleotide metabolism

Modules complete in this genome
- Pyrimidine ribonucleotide biosynthesis, UMP => UDP/UTP,CDP/CTP (M00052)
- Deoxyribonucleotide biosynthesis, ADP/GDP/CDP/UDP => dATP/dGTP/dCTP/dUTP (M00053)
- Pyrimidine deoxyribonucleotide biosynthesis, UDP => dTTP (M00938)
